Bacillota (hariszaf/metabolic_toy_model): Biotin metabolism
Organism: an organism or community that the file does not name
7 reactions and 5 genes.
The model file names no subsystems; reactions are grouped by the subsystem or pathway that their identifiers have in BiGG, VMH, KEGG or MetaCyc, so a group may be only a fragment of its pathway.

reaction | equation | compartment | EC | gene rule | PMID
Biotin:CoA ligase (AMP-forming) | ATP + BIOT => PPi + Biotinyl-5-AMP | cytosol | 6.2.1.11, 6.3.4.10, 6.3.4.11 | ENSB:94XDIR-Y0bpgUIe | -
Biotinyl-5'-AMP:apo-[carboxylase] ligase (AMP-forming) | Biotinyl-5-AMP + Apo-[carboxylase] <=> AMP + H+ + Holo-[carboxylase] | cytosol | 6.3.4.10, 6.3.4.11, 6.3.4.15 | ENSB:94XDIR-Y0bpgUIe | -
6-Carboxyhexanoyl-CoA:L-alanine C-carboxyhexanoyltransferase (decarboxylating) | L-Alanine + H+ + Pimeloyl-CoA => CoA + CO2 + 8-Amino-7-oxononanoate | cytosol | 2.3.1.47 | ENSB:fXLfxRgHcdTJr89 | -
S-Adenosyl-L-methionine:8-amino-7-oxononanoate aminotransferase | S-Adenosyl-L-methionine + 8-Amino-7-oxononanoate <=> 7-8-Diaminononanoate + S-Adenosyl-4-methylthio-2-oxobutanoate | cytosol | 2.6.1.62 | ENSB:lJ0SWQJRlIM5JZ- | -
7,8-Diaminononanoate:carbon-dioxide cyclo-ligase | ATP + CO2 + 7-8-Diaminononanoate => ADP + Phosphate + 3 H+ + Dethiobiotin | cytosol | 6.3.3.3 | ENSB:ROJnKd-htvzH2sY | -
pimelyl-[acyl-carrier protein] methyl ester hydrolase | H2O + O-[S-(6-methoxycarbonylhexanoyl)pantetheine-4'-phosphoryl]-L-serine(1-) residue <=> Methanol + 7-Hydroxy-7-oxoheptanoyl-[acyl-carrier protein] | cytosol | 3.1.1.85 | ENSB:WDnAgN1Tnm8TW2Y | -
RXN-11484 | L-Alanine + H+ + 7-Hydroxy-7-oxoheptanoyl-[acyl-carrier protein] => CO2 + 8-Amino-7-oxononanoate + ACP | cytosol | 2.3.1.47 | ENSB:fXLfxRgHcdTJr89 | -